Achromobacter xylosoxidans GCA_001299015.1 (cristalzucsd/Achromobacter_xylosoxidans): Glycerophospholipid metabolism (part 2 of 2)
Organism: Achromobacter xylosoxidans
159 reactions and 32 genes.
The model file names no subsystems; reactions are grouped by the subsystem or pathway that their identifiers have in BiGG, VMH, KEGG or MetaCyc, so a group may be only a fragment of its pathway.

- H2O + Glycerophosphoglycerol => H+ + Glycerol + Glycerol 3-phosphate in the periplasm. Glycerophosphodiester phosphodiesterase (Glycerophosphoglycerol) (EC 3.1.4.46), encoded by G_CUI56811__46__1.
- H2O + Phosphatidylglycerophosphate (dihexadecanoyl, n-C16:0) => Phosphatidylglycerol (dihexadecanoyl, n-C16:0) + Phosphate in the periplasm. Phosphatidylglycerol phosphate phosphatase (periplasm, n-C16:0) (EC 3.1.3.27), encoded by G_CUJ19066__46__1.
- H2O + Phosphatidylglycerophosphate (dioctadecanoyl, n-C18:0) => Phosphatidylglycerol (dioctadecanoyl, n-C18:0) + Phosphate in the periplasm. Phosphatidylglycerol phosphate phosphatase (periplasm, n-C18:0) (EC 3.1.3.27), encoded by G_CUJ19066__46__1.
- 2-tetradec-7-enoyl-sn-glycerol 3-phosphate + H2O => 2 H+ + Glycerol 3-phosphate + Tetradecenoate (n-C14:1) in the cytoplasm. Lysophospholipase L2 (2-acylglycerophosphotidate, n-C14:1) (EC 3.1.1.5), encoded by G_CUI79226__46__1.
- ATP + Tetradecenoate (n-C14:1) + 2-Acyl-sn-glycero-3-phosphoethanolamine (n-C14:1) => Phosphatidylethanolamine (ditetradec-7-enoyl, n-C14:1) + Diphosphate + AMP in the cytoplasm. 2-acyl-glycerophospho-ethanolamine acyltransferase (n-C14:1), encoded by G_CUJ71409__46__1.
- ATP + 2-Acyl-sn-glycero-3-phosphoglycerol (n-C14:1) + Tetradecenoate (n-C14:1) => Diphosphate + Phosphatidylglycerol (ditetradec-7-enoyl, n-C14:1) + AMP in the cytoplasm. 2-acyl-glycerophospho-glycerol acyltransferase (n-C14:1), encoded by G_CUJ45560__46__1 or G_CUJ37412__46__1 or G_CUJ24114__46__1 or G_CUI38229__46__1 or G_CUJ29256__46__1 or G_CUJ71409__46__1.
- Glycerophosphoserine + H2O => H+ + Glycerol 3-phosphate + L-Serine in the cytoplasm. Glycerophosphodiester phosphodiesterase (Glycerophosphoserine) (EC 3.1.4.46), encoded by G_CUI56811__46__1.
- H+ + NADH + Acetol cytosol => NAD+ + (R)-Propane-1,2-diol in the cytoplasm. Aldose reductase (acetol), encoded by G_CUJ35356__46__1.
- ATP + 1,2-Diacyl-sn-glycerol (didodecanoyl, n-C12:0) => H+ + ADP + 1,2-didodecanoyl-sn-glycerol 3-phosphate in the cytoplasm. Diacylglycerol kinase (n-C12:0), encoded by G_CUI76001__46__1.
- H+ + Phosphatidylserine (ditetradecanoyl, n-C14:0) => Phosphatidylethanolamine (ditetradecanoyl, n-C14:0) + CO2 in the cytoplasm. Phosphatidylserine decarboxylase (n-C14:0), encoded by G_CUI53663__46__1.
- H2O + 1-tetradec-7-enoyl-sn-glycerol 3-phosphate => H+ + Tetradecenoate (n-C14:1) + Glycerol 3-phosphate in the periplasm. Lysophospholipase L1 (2-acylglycerophosphotidate, n-C14:1) (periplasm) (EC 3.1.1.5), encoded by G_CUI79226__46__1.
- 1-octadecanoyl-sn-glycerol 3-phosphate + H2O => H+ + Octadecanoate (n-C18:0) + Glycerol 3-phosphate in the periplasm. Lysophospholipase L1 (2-acylglycerophosphotidate, n-C18:0) (periplasm) (EC 3.1.1.5), encoded by G_CUI79226__46__1.
- H2O + Phosphatidylglycerophosphate (didodecanoyl, n-C12:0) => Phosphatidylglycerol (didodecanoyl, n-C12:0) + Phosphate in the periplasm. Phosphatidylglycerol phosphate phosphatase (periplasm, n-C14:0) (EC 3.1.3.27), encoded by G_CUJ19066__46__1.
- H2O + Phosphatidylglycerophosphate (dioctadec-11-enoyl, n-C18:1) => Phosphatidylglycerol (dioctadec-11-enoyl, n-C18:1) + Phosphate in the periplasm. Phosphatidylglycerol phosphate phosphatase (periplasm, n-C18:1) (EC 3.1.3.27), encoded by G_CUJ19066__46__1.
- 2-Acyl-sn-glycero-3-phosphoethanolamine (n-C16:0) + H2O => H+ + Sn-Glycero-3-phosphoethanolamine + Hexadecanoate (n-C16:0) in the cytoplasm. Lysophospholipase L2 (2-acylglycerophosphoethanolamine, n-C16:0) (EC 3.1.1.5), encoded by G_CUI79226__46__1.
- ATP + 2-Acyl-sn-glycero-3-phosphoethanolamine (n-C16:0) + Hexadecanoate (n-C16:0) => Diphosphate + Phosphatidylethanolamine (dihexadecanoyl, n-C16:0) + AMP in the cytoplasm. 2-acyl-glycerophospho-ethanolamine acyltransferase (n-C16:0) (EC 2.3.1.40), encoded by G_CUJ45560__46__1 or G_CUJ37412__46__1 or G_CUJ24114__46__1 or G_CUI38229__46__1 or G_CUJ29256__46__1 or G_CUJ71409__46__1.
- ATP + 2-Acyl-sn-glycero-3-phosphoglycerol (n-C16:0) + Hexadecanoate (n-C16:0) => Diphosphate + Phosphatidylglycerol (dihexadecanoyl, n-C16:0) + AMP in the cytoplasm. 2-acyl-glycerophospho-glycerol acyltransferase (n-C16:0), encoded by G_CUJ71409__46__1.
- ATP + 1,2-Diacyl-sn-glycerol (ditetradecanoyl, n-C14:0) => H+ + ADP + 1,2-ditetradecanoyl-sn-glycerol 3-phosphate in the cytoplasm. Diacylglycerol kinase (n-C14:0), encoded by G_CUJ18970__46__1.
- ATP + 1,2-Diacyl-sn-glycerol (dihexadecanoyl, n-C16:0) => 1,2-dihexadecanoyl-sn-glycerol 3-phosphate + H+ + ADP in the cytoplasm. Diacylglycerol kinase (n-C16:0) (EC 2.7.1.107), encoded by G_CUJ18970__46__1.
- ATP + 1,2-Diacyl-sn-glycerol (ditetradec-7-enoyl, n-C14:1) => H+ + 1,2-ditetradec-7-enoyl-sn-glycerol 3-phosphate + ADP in the cytoplasm. Diacylglycerol kinase (n-C14:1), encoded by G_CUJ18970__46__1.
- ATP + 1,2-Diacyl-sn-glycerol (dihexadec-9-enoyl, n-C16:1) => H+ + ADP + 1,2-dihexadec-9-enoyl-sn-glycerol 3-phosphate in the cytoplasm. Diacylglycerol kinase (n-C16:1), encoded by G_CUJ18970__46__1.
- H2O + Phosphatidylglycerophosphate (dihexadec-9-enoyl, n-C16:1) => Phosphatidylglycerol (dihexadec-9-enoyl, n-C16:1) + Phosphate in the periplasm. Phosphatidylglycerol phosphate phosphatase (periplasm, n-C16:1) (EC 3.1.3.27), encoded by G_CUJ19066__46__1.
- ATP + 1,2-Diacyl-sn-glycerol (dioctadecanoyl, n-C18:0) => H+ + ADP + 1,2-dioctadecanoyl-sn-glycerol 3-phosphate in the cytoplasm. Diacylglycerol kinase (n-C18:0), encoded by G_CUJ18970__46__1.
- ATP + 1,2-Diacyl-sn-glycerol (dioctadec-11-enoyl, n-C18:1) => H+ + 1,2-dioctadec-11-enoyl-sn-glycerol 3-phosphate + ADP in the cytoplasm. Diacylglycerol kinase (n-C18:1), encoded by G_CUJ18970__46__1.
- 1-dodecanoyl-sn-glycerol 3-phosphate + H2O => H+ + Dodecanoate (n-C12:0) + Glycerol 3-phosphate in the periplasm. Lysophospholipase L1 (2-acylglycerophosphotidate, n-C12:0) (periplasm) (EC 3.1.1.5), encoded by G_CUI79226__46__1.
- H2O + 1-tetradecanoyl-sn-glycerol 3-phosphate => H+ + Tetradecanoate (n-C14:0) + Glycerol 3-phosphate in the periplasm. Lysophospholipase L1 (2-acylglycerophosphotidate, n-C14:0) (periplasm) (EC 3.1.1.5), encoded by G_CUI79226__46__1.
- 2-dodecanoyl-sn-glycerol 3-phosphate + H2O => 2 H+ + Glycerol 3-phosphate + Dodecanoate (n-C12:0) in the cytoplasm. Lysophospholipase L2 (2-acylglycerophosphotidate, n-C12:0) (EC 3.1.1.5), encoded by G_CUI79226__46__1.
- 2-Acyl-sn-glycero-3-phosphoethanolamine (n-C12:0) + ATP + Dodecanoate (n-C12:0) => Phosphatidylethanolamine (didodecanoyl, n-C12:0) + Diphosphate + AMP in the cytoplasm. 2-acyl-glycerophospho-ethanolamine acyltransferase (n-C12:0), encoded by G_CUJ45560__46__1 or G_CUJ37412__46__1 or G_CUJ24114__46__1 or G_CUI38229__46__1 or G_CUJ29256__46__1 or G_CUJ71409__46__1.
- 2-Acyl-sn-glycero-3-phosphoglycerol (n-C12:0) + ATP + Dodecanoate (n-C12:0) => Phosphatidylglycerol (didodecanoyl, n-C12:0) + Diphosphate + AMP in the cytoplasm. 2-acyl-glycerophospho-glycerol acyltransferase (n-C12:0), encoded by G_CUJ45560__46__1 or G_CUJ37412__46__1 or G_CUJ24114__46__1 or G_CUI38229__46__1 or G_CUJ29256__46__1 or G_CUJ71409__46__1.
- H2O + 1-hexadec-9-enoyl-sn-glycerol 3-phosphate => H+ + Glycerol 3-phosphate + Hexadecenoate (n-C16:1) in the periplasm. Lysophospholipase L1 (2-acylglycerophosphotidate, n-C16:1) (periplasm), encoded by G_CUI79226__46__1.
- H2O + 1-hexadecanoyl-sn-glycerol 3-phosphate => Hexadecanoate (n-C16:0) + H+ + Glycerol 3-phosphate in the periplasm. Lysophospholipase L1 (2-acylglycerophosphotidate, n-C16:0) (periplasm) (EC 3.1.1.5), encoded by G_CUI79226__46__1.
- 2-tetradecanoyl-sn-glycerol 3-phosphate + H2O => 2 H+ + Glycerol 3-phosphate + Tetradecanoate (n-C14:0) in the cytoplasm. Lysophospholipase L2 (2-acylglycerophosphotidate, n-C14:0) (EC 3.1.1.5), encoded by G_CUI79226__46__1.
- 2-Acyl-sn-glycero-3-phosphoethanolamine (n-C14:0) + ATP + Tetradecanoate (n-C14:0) => Diphosphate + Phosphatidylethanolamine (ditetradecanoyl, n-C14:0) + AMP in the cytoplasm. 2-acyl-glycerophospho-ethanolamine acyltransferase (n-C14:0), encoded by G_CUJ45560__46__1 or G_CUJ37412__46__1 or G_CUJ24114__46__1 or G_CUI38229__46__1 or G_CUJ29256__46__1 or G_CUJ71409__46__1.
- ATP + Tetradecanoate (n-C14:0) + 2-Acyl-sn-glycero-3-phosphoglycerol (n-C14:0) => Diphosphate + AMP + Phosphatidylglycerol (ditetradecanoyl, n-C14:0) in the cytoplasm. 2-acyl-glycerophospho-glycerol acyltransferase (n-C14:0), encoded by G_CUJ45560__46__1 or G_CUJ37412__46__1 or G_CUJ24114__46__1 or G_CUI38229__46__1 or G_CUJ29256__46__1 or G_CUJ71409__46__1.
- 2-hexadecanoyl-sn-glycerol 3-phosphate + H2O => 2 H+ + Glycerol 3-phosphate + Hexadecanoate (n-C16:0) in the cytoplasm. Lysophospholipase L2 (2-acylglycerophosphotidate, n-C16:0) (EC 3.1.1.5), encoded by G_CUI79226__46__1.
- H2O + 2-hexadec-9-enoyl-sn-glycerol 3-phosphate => 2 H+ + Hexadecenoate (n-C16:1) + Glycerol 3-phosphate in the cytoplasm. Lysophospholipase L2 (2-acylglycerophosphotidate, n-C16:1), encoded by G_CUI79226__46__1.
- Hexadecenoate (n-C16:1) + ATP + 2-Acyl-sn-glycero-3-phosphoethanolamine (n-C16:1) => Diphosphate + Phosphatidylethanolamine (dihexadec-9enoyl, n-C16:1) + AMP in the cytoplasm. 2-acyl-glycerophospho-ethanolamine acyltransferase (n-C16:1), encoded by G_CUJ71409__46__1.
- Hexadecenoate (n-C16:1) + ATP + 2-Acyl-sn-glycero-3-phosphoglycerol (n-C16:1) => Phosphatidylglycerol (dihexadec-9-enoyl, n-C16:1) + Diphosphate + AMP in the cytoplasm. 2-acyl-glycerophospho-glycerol acyltransferase (n-C16:1), encoded by G_CUJ45560__46__1 or G_CUJ37412__46__1 or G_CUJ24114__46__1 or G_CUI38229__46__1 or G_CUJ29256__46__1 or G_CUJ71409__46__1.
- 2-octadecanoyl-sn-glycerol 3-phosphate + H2O => 2 H+ + Glycerol 3-phosphate + Octadecanoate (n-C18:0) in the cytoplasm. Lysophospholipase L2 (2-acylglycerophosphotidate, n-C18:0) (EC 3.1.1.5), encoded by G_CUI79226__46__1.
- H+ + Phosphate + Myristoyl-ACP (n-C14:0ACP) => Tetradecanoyl-phosphate (n-C14:0) + Acyl carrier protein in the cytoplasm. Acyl-(acyl carrier protein):phosphate acyltransferase (C14:0), encoded by G_CUI73658__46__1 and G_CUI73761__46__1.
- Tetradecanoyl-phosphate (n-C14:0) + H2O => 2 H+ + Phosphate + Tetradecanoate (n-C14:0) in the cytoplasm. Acylphosphatase (C14:0), encoded by G_CUJ54962__46__1.
- H+ + Cis-tetradec-7-enoyl-[acyl-carrier protein] (n-C14:1) + Phosphate => Tetradecanoyl-phosphate (n-C14:1) + Acyl carrier protein in the cytoplasm. Acyl-(acyl carrier protein):phosphate acyltransferase (C14:1), encoded by G_CUI73658__46__1 and G_CUI73761__46__1.
- Tetradecanoyl-phosphate (n-C14:1) + H2O => 2 H+ + Phosphate + Tetradecenoate (n-C14:1) in the cytoplasm. Acylphosphatase (C14:1), encoded by G_CUJ54962__46__1.
- H+ + Cis-hexadec-9-enoyl-[acyl-carrier protein] (n-C16:1) + Phosphate => Hexadecanoyl-phosphate (n-C16:1) + Acyl carrier protein in the cytoplasm. Acyl-(acyl carrier protein):phosphate acyltransferase (C16:1), encoded by G_CUI73761__46__1.
- Hexadecanoyl-phosphate (n-C16:1) + H2O => 2 H+ + Hexadecenoate (n-C16:1) + Phosphate in the cytoplasm. Acylphosphatase (C16:1), encoded by G_CUJ54962__46__1.
- H+ + Phosphate + Octadecanoyl-ACP (n-C18:0ACP) => Octadecanoyl-phosphate (n-C18:0) + Acyl carrier protein in the cytoplasm. Acyl-(acyl carrier protein):phosphate acyltransferase (C18:0), encoded by G_CUI73761__46__1.
- H2O + Octadecanoyl-phosphate (n-C18:0) => 2 H+ + Octadecanoate (n-C18:0) + Phosphate in the cytoplasm. Acylphosphatase (C18:0), encoded by G_CUJ54962__46__1.
- H+ + Phosphate + Dodecanoyl-ACP (n-C12:0ACP) => Dodecanoly-phosphate (n-C12:0) + Acyl carrier protein in the cytoplasm. Acyl-(acyl carrier protein):phosphate acyltransferase (C12:0), encoded by G_CUI73761__46__1 and G_CUI73658__46__1.
- Dodecanoly-phosphate (n-C12:0) + H2O => 2 H+ + Phosphate + Dodecanoate (n-C12:0) in the cytoplasm. Acylphosphatase (C12:0), encoded by G_CUJ54962__46__1.
- H+ + Phosphate + Palmitoyl-ACP (n-C16:0ACP) => Hexadecanoyl-phosphate (n-C16:0) + Acyl carrier protein in the cytoplasm. Acyl-(acyl carrier protein):phosphate acyltransferase (C16:0), encoded by G_CUI73658__46__1 and G_CUI73761__46__1.
- Hexadecanoyl-phosphate (n-C16:0) + H2O => 2 H+ + Phosphate + Hexadecanoate (n-C16:0) in the cytoplasm. Acylphosphatase (C16:0), encoded by G_CUJ54962__46__1.
- H+ + Phosphate + Cis-octadec-11-enoyl-[acyl-carrier protein] (n-C18:1) => Octadecanoyl-phosphate (n-C18:1) + Acyl carrier protein in the cytoplasm. Acyl-(acyl carrier protein):phosphate acyltransferase (C18:1), encoded by G_CUI73658__46__1 and G_CUI73761__46__1.
- H2O + Octadecanoyl-phosphate (n-C18:1) => 2 H+ + Octadecenoate (n-C18:1) + Phosphate in the cytoplasm. Acylphosphatase (C18:1), encoded by G_CUJ54962__46__1.
- Octadecenoate (n-C18:1) + ATP + 2-Acyl-sn-glycero-3-phosphoglycerol (n-C18:1) => Diphosphate + Phosphatidylglycerol (dioctadec-11-enoyl, n-C18:1) + AMP in the cytoplasm. 2-acyl-glycerophospho-glycerol acyltransferase (n-C18:1), encoded by G_CUJ71409__46__1.
- Octadecenoate (n-C18:1) + ATP + 2-Acyl-sn-glycero-3-phosphoethanolamine (n-C18:1) => Phosphatidylethanolamine (dioctadec-11-enoyl, n-C18:1) + Diphosphate + AMP in the cytoplasm. 2-acyl-glycerophospho-ethanolamine acyltransferase (n-C18:1), encoded by G_CUJ45560__46__1 or G_CUJ37412__46__1 or G_CUJ24114__46__1 or G_CUI38229__46__1 or G_CUJ29256__46__1 or G_CUJ71409__46__1.
- H2O + 1,2-dioctadecanoyl-sn-glycerol 3-phosphate => Octadecanoate (n-C18:0) + 2-octadecanoyl-sn-glycerol 3-phosphate in the periplasm. Phospholipase A1 (phosphatidate, n-C18:0) (periplasm) (EC 3.1.1.32), encoded by G_CUJ41805__46__1.
- H2O + 1,2-dihexadecanoyl-sn-glycerol 3-phosphate => Hexadecanoate (n-C16:0) + 2-hexadecanoyl-sn-glycerol 3-phosphate in the periplasm. Phospholipase A1 (phosphatidate, n-C16:0) (periplasm) (EC 3.1.1.32), encoded by G_CUJ41805__46__1.
- H2O + 1,2-ditetradec-7-enoyl-sn-glycerol 3-phosphate => 2-tetradec-7-enoyl-sn-glycerol 3-phosphate + Tetradecenoate (n-C14:1) in the periplasm. Phospholipase A1 (phosphatidate, n-C14:1) (periplasm) (EC 3.1.1.32), encoded by G_CUJ41805__46__1.
- H2O + 1,2-ditetradecanoyl-sn-glycerol 3-phosphate => 2-tetradecanoyl-sn-glycerol 3-phosphate + Tetradecanoate (n-C14:0) in the periplasm. Phospholipase A1 (phosphatidate, n-C14:0) (periplasm) (EC 3.1.1.32), encoded by G_CUJ41805__46__1.
- H2O + 1,2-didodecanoyl-sn-glycerol 3-phosphate => Dodecanoate (n-C12:0) + 2-dodecanoyl-sn-glycerol 3-phosphate in the periplasm. Phospholipase A1 (phosphatidate, n-C12:0) (periplasm) (EC 3.1.1.32), encoded by G_CUJ41805__46__1.
- H2O + 1-octadec-11-enoyl-sn-glycerol 3-phosphate => Octadecenoate (n-C18:1) + H+ + Glycerol 3-phosphate in the periplasm. Lysophospholipase L1 (2-acylglycerophosphotidate, n-C18:1) (periplasm), encoded by G_CUI56726__46__1.
- H2O + Phosphatidylethanolamine (didodecanoyl, n-C12:0) => H+ + 1-Acyl-sn-glycero-3-phosphoethanolamine (n-C12:0) + Dodecanoate (n-C12:0) in the periplasm. Phospholipase A2 (phosphatidylethanolamine, n-C12:0) (periplasm), encoded by G_CUJ41805__46__1.
- H2O + 1-Acyl-sn-glycero-3-phosphoethanolamine (n-C12:0) => H+ + Sn-Glycero-3-phosphoethanolamine + Dodecanoate (n-C12:0) in the periplasm. Lysophospholipase L1 (2-acylglycerophosphoethanolamine, n-C12:0) (periplasm), encoded by G_CUI56726__46__1.
- H2O + Sn-Glycero-3-phosphoethanolamine => H+ + Glycerol 3-phosphate + Ethanolamine in the periplasm. Glycerophosphodiester phosphodiesterase (Glycerophosphoethanolamine) (EC 3.1.4.46, 3.1.4.2), encoded by G_CUI56811__46__1.
- H2O + 1-Acyl-sn-glycero-3-phosphoglycerol (n-C14:0) => H+ + Tetradecanoate (n-C14:0) + Glycerophosphoglycerol in the periplasm. Lysophospholipase L1 (2-acylglycerophosphoglycerol, n-C14:0) (periplasm), encoded by G_CUI56726__46__1.
- H2O + 1-Acyl-sn-glycero-3-phosphoethanolamine (n-C16:1) => H+ + Sn-Glycero-3-phosphoethanolamine + Hexadecenoate (n-C16:1) in the periplasm. Lysophospholipase L1 (2-acylglycerophosphoethanolamine, n-C16:1) (periplasm), encoded by G_CUI56726__46__1.
- H2O + 1-Acyl-sn-glycero-3-phosphoethanolamine (n-C14:0) => H+ + Sn-Glycero-3-phosphoethanolamine + Tetradecanoate (n-C14:0) in the periplasm. Lysophospholipase L1 (2-acylglycerophosphoethanolamine, n-C14:0) (periplasm), encoded by G_CUI56726__46__1.
- H2O + 1-Acyl-sn-glycero-3-phosphoglycerol (n-C12:0) => H+ + Glycerophosphoglycerol + Dodecanoate (n-C12:0) in the periplasm. Lysophospholipase L1 (2-acylglycerophosphoglycerol, n-C12:0) (periplasm), encoded by G_CUI56726__46__1.
- H2O + 1-Acyl-sn-glycero-3-phosphoglycerol (n-C16:1) => H+ + Glycerophosphoglycerol + Hexadecenoate (n-C16:1) in the periplasm. Lysophospholipase L1 (2-acylglycerophosphoglycerol, n-C16:1) (periplasm), encoded by G_CUI56726__46__1.
- H2O + 1-Acyl-sn-glycero-3-phosphoglycerol (n-C16:0) => Hexadecanoate (n-C16:0) + H+ + Glycerophosphoglycerol in the periplasm. Lysophospholipase L1 (2-acylglycerophosphoglycerol, n-C16:0) (periplasm), encoded by G_CUI56726__46__1.
- H2O + 1-Acyl-sn-glycero-3-phosphoethanolamine (n-C18:1) => Octadecenoate (n-C18:1) + H+ + Sn-Glycero-3-phosphoethanolamine in the periplasm. Lysophospholipase L1 (2-acylglycerophosphoethanolamine, n-C18:1) (periplasm), encoded by G_CUI56726__46__1.
- H2O + 1-Acyl-sn-glycero-3-phosphoethanolamine (n-C18:0) => H+ + Sn-Glycero-3-phosphoethanolamine + Octadecanoate (n-C18:0) in the periplasm. Lysophospholipase L1 (2-acylglycerophosphoethanolamine, n-C18:0) (periplasm), encoded by G_CUI56726__46__1.
- H2O + 1-Acyl-sn-glycero-3-phosphoethanolamine (n-C16:0) => Hexadecanoate (n-C16:0) + H+ + Sn-Glycero-3-phosphoethanolamine in the periplasm. Lysophospholipase L1 (2-acylglycerophosphoethanolamine, n-C16:0) (periplasm), encoded by G_CUI56726__46__1.
- H2O + 1-Acyl-sn-glycero-3-phosphoethanolamine (n-C14:1) => H+ + Sn-Glycero-3-phosphoethanolamine + Tetradecenoate (n-C14:1) in the periplasm. Lysophospholipase L1 (2-acylglycerophosphoethanolamine, n-C14:1) (periplasm), encoded by G_CUI56726__46__1.
- H2O + 1-Acyl-sn-glycero-3-phosphoglycerol (n-C18:1) => Octadecenoate (n-C18:1) + H+ + Glycerophosphoglycerol in the periplasm. Lysophospholipase L1 (2-acylglycerophosphoglycerol, n-C18:1) (periplasm), encoded by G_CUI56726__46__1.
- H2O + 1-Acyl-sn-glycero-3-phosphoglycerol (n-C18:0) => H+ + Octadecanoate (n-C18:0) + Glycerophosphoglycerol in the periplasm. Lysophospholipase L1 (2-acylglycerophosphoglycerol, n-C18:0) (periplasm), encoded by G_CUI56726__46__1.
- H2O + Phosphatidylethanolamine (dioctadecanoyl, n-C18:0) => H+ + Octadecanoate (n-C18:0) + 2-Acyl-sn-glycero-3-phosphoethanolamine (n-C18:0) in the periplasm. Phospholipase A1 (phosphatidylethanolamine, n-C18:0) (periplasm) (EC 3.1.1.32), encoded by G_CUJ41805__46__1.
- H2O + Phosphatidylethanolamine (dihexadecanoyl, n-C16:0) => Hexadecanoate (n-C16:0) + H+ + 2-Acyl-sn-glycero-3-phosphoethanolamine (n-C16:0) in the periplasm. Phospholipase A1 (phosphatidylethanolamine, n-C16:0) (periplasm) (EC 3.1.1.32), encoded by G_CUJ41805__46__1.
- Phosphatidylethanolamine (ditetradecanoyl, n-C14:0) + H2O => 2-Acyl-sn-glycero-3-phosphoethanolamine (n-C14:0) + H+ + Tetradecanoate (n-C14:0) in the periplasm. Phospholipase A1 (phosphatidylethanolamine, n-C14:0) (periplasm), encoded by G_CUJ41805__46__1.